NP_bin_2_pep (JianfengLiu1/Biohydrogen_GEMs_iMeta): Fructose and mannose metabolism
Organism: an organism or community that the file does not name
6 reactions and 3 genes.
The model file names no subsystems; reactions are grouped by the subsystem or pathway that their identifiers have in BiGG, VMH, KEGG or MetaCyc, so a group may be only a fragment of its pathway.

reaction | equation | compartment | EC | gene rule | PMID
A6PAG | ATP + D-Galactose → ADP + D-Galactose 6-phosphate + H+ | cytosol | - | - | -
CD6P | CTP + D-Fructose 6-phosphate → CDP + D-Fructose 1,6-bisphosphate + H+ | cytosol | - | NP_bin_2_GM000777 | -
FBA2: D Fructose 1 phosphate D glyceraldehyde 3 phosphate lyase | D-Fructose 1-phosphate ⇌ Dihydroxyacetone phosphate + D-Glyceraldehyde | cytosol | 4.1.2.13 | NP_bin_2_GM000464 | -
ID6P | D-Fructose 6-phosphate + ITP → D-Fructose 1,6-bisphosphate + H+ + IDP | cytosol | - | NP_bin_2_GM000777 | -
MAN1PT: Mannose 1 phosphate guanylyltransferase | GTP + H+ + D-Mannose 1-phosphate → GDP-D-mannose + Diphosphate | cytosol | 2.7.7.13 | NP_bin_2_GM001189 | -
r0191: UTP:D-fructose-6-phosphate 1-phosphotransferase EC:2.7.1.11 | D-Fructose 6-phosphate + UTP → D-Fructose 1,6-bisphosphate + H+ + UDP | cytosol | - | NP_bin_2_GM000777 | -

Genes: NP_bin_2_GM000777, NP_bin_2_GM000464, NP_bin_2_GM001189